Reactions with no subsystem in an organism or community that the file does not name (part 1 of 10)
Subsystem of Combined_mass_charge_balanced_model (diCenzo-Lab/011_2023_Soybean_FBA), a genome-scale metabolic model of an organism or community that the file does not name. It holds 1472 reactions and 5198 genes.

1. Leave R 2PGADEHYDRAT-RXN p
   Leave_MNXM275 ⇌ Leave_MNXM2 + Leave_MNXM73  (compartment p)
   Genes: Leave_GN7V-67025 or Leave_GN7V-44854 or Leave_GN7V-46590 or Leave_GN7V-47221 or Leave_GN7V-49356 or Leave_GN7V-49637 or Leave_GN7V-50400 or Leave_GN7V-51954 or Leave_GN7V-52425 or Leave_GN7V-54890 or Leave_GN7V-55581 or Leave_GN7V-62851 or Leave_GN7V-64362

2. Leave R 2-ISOPROPYLMALATESYN-RXN p
   Leave_MNXM21 + Leave_MNXM238 + Leave_MNXM2 → Leave_MNXM12 + Leave_MNXM1 + Leave_MNXM985  (compartment p)
   Genes: Leave_GN7V-42024 or Leave_GN7V-51763 or Leave_GN7V-52762 or Leave_GN7V-54206 or Leave_GN7V-54743 or Leave_GN7V-60197 or Leave_GN7V-61463 or Leave_GN7V-63964

3. Leave R ACETATE--COA-LIGASE-RXN p
   Leave_MNXM12 + Leave_MNXM26 + Leave_MNXM3 → Leave_MNXM11 + Leave_MNXM14 + Leave_MNXM21  (compartment p)
   Genes: Leave_GN7V-64443 or Leave_GN7V-64134 or Leave_GN7V-62579 or Leave_GN7V-55356 or Leave_GN7V-54760 or Leave_GN7V-64601 or Leave_GN7V-66135 or Leave_GN7V-66698 or Leave_GN7V-45324 or Leave_GN7V-45906 or Leave_GN7V-48352 or Leave_GN7V-52612 or Leave_GN7V-53208 or Leave_GN7V-61052

4. Leave R INORGPYROPHOSPHAT-RXN p
   Leave_MNXM11 + Leave_MNXM2 → Leave_MNXM1 + 2 Leave_MNXM9  (compartment p)
   Genes: Leave_GN7V-46444 or Leave_GN7V-49466 or Leave_GN7V-46090 or Leave_GN7V-64113 or Leave_GN7V-62885 or Leave_GN7V-45335 or Leave_GN7V-56475 or Leave_GN7V-59272 or Leave_GN7V-47792 or Leave_GN7V-47565 or Leave_GN7V-47076 or Leave_GN7V-53102 or Leave_GN7V-53619 or Leave_GN7V-65081 or Leave_GN7V-65632 or Leave_GN7V-66359 or Leave_GN7V-41666 or Leave_GN7V-42119 or Leave_GN7V-43763 or Leave_GN7V-45923 or Leave_GN7V-49114 or Leave_GN7V-49735 or Leave_GN7V-50412 or Leave_GN7V-51924 or Leave_GN7V-52041 or Leave_GN7V-52653 or Leave_GN7V-52861 or Leave_GN7V-54500 or Leave_GN7V-55259 or Leave_GN7V-55782 or Leave_GN7V-56148 or Leave_GN7V-56190 or Leave_GN7V-56434 or Leave_GN7V-58080 or Leave_GN7V-59401 or Leave_GN7V-59535 or Leave_GN7V-60217 or Leave_GN7V-60448 or Leave_GN7V-60665 or Leave_GN7V-61407 or Leave_GN7V-63272 or Leave_GN7V-64459

5. Leave R 1.18.1.2-RXN p
   2 Leave_MNXM169 + Leave_MNXM1 + Leave_MNXM5 ⇌ 2 Leave_MNXM178 + Leave_MNXM6  (compartment p)
   Genes: Leave_GN7V-54359 or Leave_GN7V-40932 or Leave_GN7V-58700 or Leave_GN7V-42256 or Leave_GN7V-51716 or Leave_GN7V-52078

6. Leave R RXN490-3650 p
   Leave_MNXM178 + Leave_MNXM9034 + Leave_Photon → Leave_MNXM169 + Leave_MNXM8977  (compartment p)
   Genes: Leave_GN7V-64816 or Leave_GN7V-64885 or Leave_GN7V-64889 or Leave_GN7V-65223 or Leave_GN7V-65304 or Leave_GN7V-65416 or Leave_GN7V-65470 or Leave_GN7V-65473 or Leave_GN7V-65532 or Leave_GN7V-66552 or Leave_GN7V-66596 or Leave_GN7V-66956 or Leave_GN7V-67220 or Leave_GN7V-42304 or Leave_GN7V-44692 or Leave_GN7V-49984 or Leave_GN7V-52725 or Leave_GN7V-53595 or Leave_GN7V-55072 or Leave_GN7V-55275 or Leave_GN7V-60878 or Leave_GN7V-62209

7. Leave R GLUTAMATE-SYNTHASE-FERREDOXIN-RXN p
   2 Leave_MNXM169 + 2 Leave_MNXM1 + Leave_MNXM20 + Leave_MNXM37 → 2 Leave_MNXM178 + 2 Leave_MNXM89557  (compartment p)
   Genes: Leave_GN7V-61857 or Leave_GN7V-43205

8. Leave R ACETYLORNTRANSAM-RXN p
   Leave_MNXM1062 + Leave_MNXM89557 → Leave_MNXM20 + Leave_MNXM817  (compartment p)
   Genes: Leave_GN7V-47035 or Leave_GN7V-53419

9. Leave R ASPAMINOTRANS-RXN p
   Leave_MNXM20 + Leave_MNXM42 ⇌ Leave_MNXM1 + Leave_MNXM46 + Leave_MNXM89557  (compartment p)
   Genes: Leave_GN7V-55492 or Leave_GN7V-63780 or Leave_GN7V-48344 or Leave_GN7V-50509 or Leave_GN7V-62172 or Leave_GN7V-48800 or Leave_GN7V-43846 or Leave_GN7V-49869 or Leave_GN7V-49377 or Leave_GN7V-47897 or Leave_GN7V-47759 or Leave_GN7V-47635 or Leave_GN7V-61625 or Leave_GN7V-50050 or Leave_GN7V-42854 or Leave_GN7V-64674

10. Leave R 1.2.1.13-RXN p
   Leave_MNXM1 + Leave_MNXM261 + Leave_MNXM6 → Leave_MNXM5 + Leave_MNXM74 + Leave_MNXM9  (compartment p)
   Genes: Leave_GN7V-46171 or Leave_GN7V-44444 or Leave_GN7V-54075 or Leave_GN7V-52636 or Leave_GN7V-53553 or Leave_GN7V-54695 or Leave_GN7V-57445 or Leave_GN7V-63274

11. Leave R 6PGLUCONDEHYDROG-RXN p
   Leave_MNXM325 + Leave_MNXM5 → Leave_MNXM13 + Leave_MNXM145 + Leave_MNXM6  (compartment p)

12. Leave R AIRCARBOXY-RXN p
   Leave_MNXM13 + Leave_MNXM388 → Leave_MNXM1 + Leave_MNXM507  (compartment p)
   Genes: Leave_GN7V-44135 or Leave_GN7V-61615

13. Leave R 2.3.1.180-RXN p
   Leave_MNXM184 + Leave_MNXM1 + Leave_MNXM21 → Leave_MNXM1223 + Leave_MNXM12 + Leave_MNXM13  (compartment p)
   Genes: Leave_GN7V-50614 or Leave_GN7V-56900 or Leave_GN7V-42109

14. Leave R RXN-9514 p
   Leave_MNXM1223 + Leave_MNXM1 + Leave_MNXM6 → Leave_MNXM5 + Leave_MNXM91793  (compartment p)

15. Leave R GLU6PDEHYDROG-RXN p
   Leave_MNXM508 + Leave_MNXM5 → Leave_MNXM1 + Leave_MNXM429 + Leave_MNXM6  (compartment p)
   Genes: Leave_GN7V-45131 or Leave_GN7V-46335 or Leave_GN7V-47220 or Leave_GN7V-49684 or Leave_GN7V-53637 or Leave_GN7V-55001 or Leave_GN7V-57152 or Leave_GN7V-60757 or Leave_GN7V-61008 or Leave_GN7V-63790

16. Leave R 2.7.7.60-RXN p
   Leave_MNXM1626 + Leave_MNXM1 + Leave_MNXM63 → Leave_MNXM11 + Leave_MNXM1642  (compartment p)
   Genes: Leave_GN7V-54067

17. Leave R OROPRIBTRANS-RXN p
   Leave_MNXM11 + Leave_MNXM519 ⇌ Leave_MNXM235 + Leave_MNXM91  (compartment p)
   Genes: Leave_GN7V-65730 or Leave_GN7V-47880 or Leave_GN7V-50831 or Leave_GN7V-51377 or Leave_GN7V-57705 or Leave_GN7V-59686

18. Leave R ATPPHOSPHORIBOSYLTRANS-RXN p
   6 Leave_MNXM1 + Leave_MNXM3 + Leave_MNXM91 → Leave_MNXM11 + Leave_MNXM1351  (compartment p)
   Genes: Leave_GN7V-41204 or Leave_GN7V-47971 or Leave_GN7V-56717

19. Leave R PRPPAMIDOTRANS-RXN p
   Leave_MNXM11 + Leave_MNXM89557 + Leave_MNXM90003 ⇌ Leave_MNXM2 + Leave_MNXM37 + Leave_MNXM91  (compartment p)
   Genes: Leave_GN7V-43293 or Leave_GN7V-44216 or Leave_GN7V-44908 or Leave_GN7V-46779 or Leave_GN7V-62280

20. Leave R 3.1.2.14-RXN p
   Leave_MNXM2 + Leave_MNXM8962 → Leave_MNXM1 + Leave_MNXM306 + Leave_MNXM925  (compartment p)
   Genes: Leave_GN7V-58550 or Leave_GN7V-63640 or Leave_GN7V-57616 or Leave_GN7V-60234 or Leave_GN7V-46107 or Leave_GN7V-62767 or Leave_GN7V-48299 or Leave_GN7V-48470 or Leave_GN7V-54418 or Leave_GN7V-59092 or Leave_GN7V-52771 or Leave_GN7V-40651

21. Leave R ACETOLACTREDUCTOISOM-RXN p
   Leave_MNXM114079 + Leave_MNXM1 + Leave_MNXM6 → Leave_MNXM114097 + Leave_MNXM5  (compartment p)
   Genes: Leave_GN7V-57181 or Leave_GN7V-50702 or Leave_GN7V-43829 or Leave_GN7V-61805 or Leave_GN7V-61743

22. Leave R DIHYDROXYISOVALDEHYDRAT-RXN p
   Leave_MNXM114097 → Leave_MNXM238 + Leave_MNXM2  (compartment p)
   Genes: Leave_GN7V-56374

23. Leave R BRANCHED-CHAINAMINOTRANSFERVAL-RXN p
   Leave_MNXM199 + Leave_MNXM20 ⇌ Leave_MNXM238 + Leave_MNXM89557  (compartment p)
   Genes: Leave_GN7V-55135 or Leave_GN7V-61045

24. Leave R BRANCHED-CHAINAMINOTRANSFERILEU-RXN p
   Leave_MNXM20 + Leave_MNXM231 ⇌ Leave_MNXM439 + Leave_MNXM89557  (compartment p)
   Genes: Leave_GN7V-55135 or Leave_GN7V-61045

25. Leave R BRANCHED-CHAINAMINOTRANSFERLEU-RXN p
   Leave_MNXM140 + Leave_MNXM20 ⇌ Leave_MNXM404 + Leave_MNXM89557  (compartment p)
   Genes: Leave_GN7V-58225 or Leave_GN7V-60402 or Leave_GN7V-44799 or Leave_GN7V-49177 or Leave_GN7V-55037 or Leave_GN7V-52377 or Leave_GN7V-50553 or Leave_GN7V-55183 or Leave_GN7V-60034 or Leave_GN7V-64082 or Leave_GN7V-42853 or Leave_GN7V-66781 or Leave_GN7V-55135 or Leave_GN7V-61045

26. Leave R GLURS-RXN p
   Leave_MNXM3 + Leave_MNXM89557 + Leave_MNXM90886 → Leave_MNXM11 + Leave_MNXM14 + Leave_MNXM164670  (compartment p)
   Genes: Leave_GN7V-66667 or Leave_GN7V-40866 or Leave_GN7V-41380 or Leave_GN7V-50443 or Leave_GN7V-52622 or Leave_GN7V-61448

27. Leave R PRTRANS-RXN p
   Leave_MNXM11 + Leave_MNXM1489 ⇌ Leave_MNXM188 + Leave_MNXM91  (compartment p)
   Genes: Leave_GN7V-65809 or Leave_GN7V-50541

28. Leave R RXN1F-66 p
   Leave_MNXM631 + Leave_MNXM903 ⇌ Leave_MNXM11 + 3 Leave_MNXM1 + Leave_MNXM46466  (compartment p)
   Genes: Leave_GN7V-57877 or Leave_GN7V-45463 or Leave_GN7V-44557 or Leave_GN7V-48103

29. Leave R ACETOLACTSYN-RXN p
   Leave_MNXM1 + 2 Leave_MNXM23 → Leave_MNXM114079 + Leave_MNXM13  (compartment p)
   Genes: Leave_GN7V-57156 or Leave_GN7V-55556 or Leave_GN7V-42859 or Leave_GN7V-57108 or Leave_GN7V-54781 or Leave_GN7V-48566 or Leave_GN7V-48544

30. Leave R RIBULOSE-BISPHOSPHATE-CARBOXYLASE-RXN p
   Leave_MNXM1276 + Leave_MNXM13 + Leave_MNXM2 → 2 Leave_MNXM126 + 2 Leave_MNXM1  (compartment p)
   Genes: Leave_GN7V-41340 or Leave_GN7V-44498 or Leave_GN7V-45417 or Leave_GN7V-46152 or Leave_GN7V-46208 or Leave_GN7V-46977 or Leave_GN7V-49145 or Leave_GN7V-49914 or Leave_GN7V-52285 or Leave_GN7V-55537 or Leave_GN7V-56344 or Leave_GN7V-63349

31. Leave R 3PGAREARR-RXN p
   Leave_MNXM275 ⇌ Leave_MNXM126  (compartment p)
   Genes: Leave_GN7V-41742 or Leave_GN7V-62483 or Leave_GN7V-45448

32. Leave R PGLYCDEHYDROG-RXN p
   Leave_MNXM126 + Leave_MNXM8 ⇌ Leave_MNXM10 + Leave_MNXM1 + Leave_MNXM541  (compartment p)
   Genes: Leave_GN7V-44543 or Leave_GN7V-48681 or Leave_GN7V-56612 or Leave_GN7V-60466 or Leave_GN7V-63161

33. Leave R GAPOXNPHOSPHN-RXN p
   Leave_MNXM74 + Leave_MNXM8 + Leave_MNXM9 ⇌ Leave_MNXM10 + Leave_MNXM1 + Leave_MNXM261  (compartment p)
   Genes: Leave_GN7V-46171 or Leave_GN7V-44444 or Leave_GN7V-54075 or Leave_GN7V-57445 or Leave_GN7V-53553 or Leave_GN7V-66521 or Leave_GN7V-45370 or Leave_GN7V-47655 or Leave_GN7V-49632 or Leave_GN7V-51082 or Leave_GN7V-51273 or Leave_GN7V-56340 or Leave_GN7V-58526 or Leave_GN7V-58711 or Leave_GN7V-59014 or Leave_GN7V-60975

34. Leave R ISPH2-RXN-NAD p
   Leave_MNXM10 + Leave_MNXM1 + Leave_MNXM606 → Leave_MNXM2 + Leave_MNXM83 + Leave_MNXM8  (compartment p)
   Genes: Leave_GN7V-51486 or Leave_GN7V-58447

35. Leave R 6PGLUCONOLACT-RXN p
   Leave_MNXM2 + Leave_MNXM429 → Leave_MNXM1 + Leave_MNXM325  (compartment p)
   Genes: Leave_GN7V-43815 or Leave_GN7V-46258 or Leave_GN7V-53560 or Leave_GN7V-59532 or Leave_GN7V-60776 or Leave_GN7V-63712

36. Leave R ACETOOHBUTREDUCTOISOM-RXN p
   Leave_MNXM114220 + Leave_MNXM1 + Leave_MNXM6 → Leave_MNXM1202 + Leave_MNXM5  (compartment p)

37. Leave R DIHYDROXYMETVALDEHYDRAT-RXN p
   Leave_MNXM1202 → Leave_MNXM2 + Leave_MNXM439  (compartment p)

38. Leave R ACETYLORNDEACET-RXN p
   Leave_MNXM2 + Leave_MNXM817 → Leave_MNXM1 + Leave_MNXM26 + Leave_MNXM89689  (compartment p)
   Genes: Leave_GN7V-44110 or Leave_GN7V-49929

39. Leave R ACETOOHBUTSYN-RXN p
   Leave_MNXM159 + Leave_MNXM1 + Leave_MNXM23 → Leave_MNXM114220 + Leave_MNXM13  (compartment p)

40. Leave R RXN0-5224 p
   Leave_MNXM1 + Leave_MNXM60 ⇌ Leave_MNXM13 + Leave_MNXM2  (compartment p)

41. Leave R Alpha-Linolenoyl-ACP-hydrolase p
   Leave_Linolenoyl-ACPs + Leave_MNXM2 → Leave_MNXM1 + Leave_MNXM794 + Leave_MNXM925  (compartment p)

42. Leave R ACSERLY-RXN p
   Leave_MNXM1 + Leave_MNXM418 + Leave_MNXM89582 → Leave_MNXM26 + Leave_MNXM55  (compartment p)
   Genes: Leave_GN7V-50667 or Leave_GN7V-42479 or Leave_GN7V-51730 or Leave_GN7V-63511 or Leave_GN7V-57535 or Leave_GN7V-44668 or Leave_GN7V-56155 or Leave_GN7V-49692 or Leave_GN7V-42488 or Leave_GN7V-63010 or Leave_GN7V-52588 or Leave_GN7V-63498 or Leave_GN7V-47216 or Leave_GN7V-42587 or Leave_GN7V-47574 or Leave_GN7V-54571 or Leave_GN7V-56201 or Leave_GN7V-48837 or Leave_GN7V-58988

43. Leave R CYSPH-RXN p
   Leave_MNXM1334 + Leave_MNXM55 → Leave_MNXM319 + Leave_MNXM9  (compartment p)
   Genes: Leave_GN7V-45768 or Leave_GN7V-53853 or Leave_GN7V-61827

44. Leave R CYSTATHIONINE-BETA-LYASE-RXN p
   Leave_MNXM2 + Leave_MNXM319 → Leave_MNXM123 + Leave_MNXM15 + Leave_MNXM23  (compartment p)
   Genes: Leave_GN7V-49351 or Leave_GN7V-43158 or Leave_GN7V-41494

45. Leave R HOMOCYSMETB12-RXN p
   Leave_MNXM123 + Leave_MNXM318 → Leave_MNXM61 + Leave_MNXM79  (compartment p)

46. Leave R GLYOHMETRANS-RXN p
   Leave_MNXM53 + Leave_MNXM79 ⇌ Leave_MNXM183 + Leave_MNXM29 + Leave_MNXM2  (compartment p)
   Genes: Leave_GN7V-64595 or Leave_GN7V-65272 or Leave_GN7V-66551 or Leave_GN7V-41277 or Leave_GN7V-43993 or Leave_GN7V-46375 or Leave_GN7V-47833 or Leave_GN7V-48482 or Leave_GN7V-51431 or Leave_GN7V-52617 or Leave_GN7V-52972 or Leave_GN7V-54123 or Leave_GN7V-56574 or Leave_GN7V-59189 or Leave_GN7V-60271 or Leave_GN7V-61285 or Leave_GN7V-63027 or Leave_GN7V-63134 or Leave_GN7V-63905

47. Leave R GLYRIBONUCSYN-RXN p
   Leave_MNXM29 + Leave_MNXM3 + Leave_MNXM90003 → Leave_MNXM1 + Leave_MNXM463 + Leave_MNXM7 + Leave_MNXM9  (compartment p)
   Genes: Leave_GN7V-62561

48. Leave R ADENYLOSUCCINATE-SYNTHASE-RXN p
   Leave_MNXM125 + Leave_MNXM1 + Leave_MNXM42 + Leave_MNXM51 → Leave_MNXM30 + Leave_MNXM565 + Leave_MNXM9  (compartment p)
   Genes: Leave_GN7V-53115 or Leave_GN7V-56821 or Leave_GN7V-63355

49. Leave R GDPKIN-RXN p
   Leave_MNXM30 + Leave_MNXM3 ⇌ Leave_MNXM51 + Leave_MNXM7  (compartment p)
   Genes: Leave_GN7V-52215 or Leave_GN7V-56959

50. Leave R CDPKIN-RXN p
   Leave_MNXM220 + Leave_MNXM3 ⇌ Leave_MNXM63 + Leave_MNXM7  (compartment p)
   Genes: Leave_GN7V-52215 or Leave_GN7V-45814 or Leave_GN7V-63860 or Leave_GN7V-56959

51. Leave R PEPDEPHOS-RXN p
   Leave_MNXM1 + Leave_MNXM73 + Leave_MNXM7 → Leave_MNXM23 + Leave_MNXM3  (compartment p)
   Genes: Leave_GN7V-61371 or Leave_GN7V-45782 or Leave_GN7V-57101 or Leave_GN7V-60279 or Leave_GN7V-62821 or Leave_GN7V-56812 or Leave_GN7V-44387 or Leave_GN7V-55915 or Leave_GN7V-61721 or Leave_GN7V-49766 or Leave_GN7V-59270 or Leave_GN7V-43480 or Leave_GN7V-49119 or Leave_GN7V-61073 or Leave_GN7V-53913 or Leave_GN7V-48333 or Leave_GN7V-42312 or Leave_GN7V-60240 or Leave_GN7V-54240 or Leave_GN7V-53932 or Leave_GN7V-44234 or Leave_GN7V-47703 or Leave_GN7V-59698 or Leave_GN7V-47290 or Leave_GN7V-62456 or Leave_GN7V-41536 or Leave_GN7V-53109 or Leave_GN7V-52693 or Leave_GN7V-46462 or Leave_GN7V-66392 or Leave_GN7V-66640

52. Leave R DIHYDRODIPICSYN-RXN p
   Leave_MNXM23 + Leave_MNXM361 → Leave_MNXM1 + 2 Leave_MNXM2 + Leave_MNXM807  (compartment p)
   Genes: Leave_GN7V-58264 or Leave_GN7V-47804 or Leave_GN7V-46484 or Leave_GM-DAPA

53. Leave R AICARSYN-RXN p
   2 Leave_MNXM1 + Leave_MNXM607 → Leave_MNXM365 + Leave_MNXM93  (compartment p)
   Genes: Leave_GN7V-46458 or Leave_GN7V-54955 or Leave_GN7V-64295

54. Leave R AICARTRANSFORM-RXN p
   Leave_MNXM237 + Leave_MNXM365 → Leave_MNXM456 + Leave_MNXM79  (compartment p)
   Genes: Leave_GN7V-60094 or Leave_GN7V-62502

55. Leave R IMPCYCLOHYDROLASE-RXN p
   Leave_MNXM456 → Leave_MNXM125 + Leave_MNXM2  (compartment p)
   Genes: Leave_GN7V-60094 or Leave_GN7V-62502

56. Leave R CARBPSYN-RXN p
   Leave_MNXM2 + Leave_MNXM37 + 2 Leave_MNXM3 + Leave_MNXM60 → Leave_MNXM138 + 2 Leave_MNXM1 + 2 Leave_MNXM7 + Leave_MNXM89557 + Leave_MNXM9  (compartment p)
   Genes: Leave_GN7V-62829 or Leave_GN7V-62090 or Leave_GN7V-64537 or Leave_GN7V-65751 or Leave_GN7V-65991 or Leave_GN7V-43803 or Leave_GN7V-46118 or Leave_GN7V-48118 or Leave_GN7V-49924

57. Leave R ASPCARBTRANS-RXN p
   Leave_MNXM138 + Leave_MNXM42 → 2 Leave_MNXM1 + Leave_MNXM465 + Leave_MNXM9  (compartment p)
   Genes: Leave_GN7V-41152 or Leave_GN7V-41719 or Leave_GN7V-48279 or Leave_GN7V-49752 or Leave_GN7V-57256

58. Leave R ASPARTATE-SEMIALDEHYDE-DEHYDROGENASE-RXN p
   Leave_MNXM1177 + Leave_MNXM1 + Leave_MNXM6 → Leave_MNXM361 + Leave_MNXM5 + Leave_MNXM9  (compartment p)
   Genes: Leave_GN7V-45187 or Leave_GN7V-50871

59. Leave R HOMOSERDEHYDROG-RXN-(NADP) p
   Leave_MNXM1 + Leave_MNXM361 + Leave_MNXM6 → Leave_MNXM353 + Leave_MNXM5  (compartment p)
   Genes: Leave_GN7V-44119 or Leave_GN7V-48979 or Leave_GN7V-44712 or Leave_GN7V-49052 or Leave_GN7V-64126

60. Leave R HOMOSERKIN-RXN p
   Leave_MNXM353 + Leave_MNXM3 → Leave_MNXM1334 + Leave_MNXM1 + Leave_MNXM7  (compartment p)
   Genes: Leave_GN7V-66533 or Leave_GN7V-62296

61. Leave R THRESYN-RXN p
   Leave_MNXM1334 + Leave_MNXM2 → Leave_MNXM142 + Leave_MNXM9  (compartment p)
   Genes: Leave_GN7V-43320 or Leave_GN7V-56345 or Leave_GN7V-61626

62. Leave R THREDEHYD-RXN p
   Leave_MNXM142 → Leave_MNXM159 + Leave_MNXM15  (compartment p)
   Genes: Leave_GN7V-48749 or Leave_GN7V-54243

63. Leave R GLUTAMINESYN-RXN p
   Leave_MNXM15 + Leave_MNXM3 + Leave_MNXM89557 → Leave_MNXM1 + Leave_MNXM37 + Leave_MNXM7 + Leave_MNXM9  (compartment p)
   Genes: Leave_GN7V-47920 or Leave_GN7V-50185 or Leave_GN7V-50283 or Leave_GN7V-53236 or Leave_GN7V-55666 or Leave_GN7V-56667 or Leave_GN7V-56833 or Leave_GN7V-56947 or Leave_GN7V-57534 or Leave_GN7V-60144 or Leave_GN7V-61211 or Leave_GN7V-61885 or Leave_GN7V-63540 or Leave_GN7V-63589

64. Leave R CARBOXYCYCLOHEXADIENYL-DEHYDRATASE-RXN p
   Leave_MNXM1 + Leave_MNXM696 → Leave_MNXM13 + Leave_MNXM2 + Leave_MNXM97  (compartment p)
   Genes: Leave_GN7V-58461 or Leave_GN7V-49901 or Leave_GN7V-55378 or Leave_GN7V-54728 or Leave_GN7V-52589 or Leave_GN7V-55523 or Leave_GN7V-55750 or Leave_GN7V-60648 or Leave_GN7V-65444 or Leave_GN7V-43360 or Leave_GN7V-45036

65. Leave R DAHPSYN-RXN p
   Leave_MNXM258 + Leave_MNXM2 + Leave_MNXM73 → Leave_MNXM1219 + Leave_MNXM9  (compartment p)
   Genes: Leave_GN7V-41038 or Leave_GN7V-48419 or Leave_GN7V-60346 or Leave_GN7V-63304

66. Leave R 3-DEHYDROQUINATE-SYNTHASE-RXN p
   Leave_MNXM1219 → Leave_MNXM478 + Leave_MNXM9  (compartment p)
   Genes: Leave_GN7V-40488 or Leave_GN7V-40498

67. Leave R 3-DEHYDROQUINATE-DEHYDRATASE-RXN p
   Leave_MNXM478 → Leave_MNXM2 + Leave_MNXM611  (compartment p)
   Genes: Leave_GN7V-52609 or Leave_GN7V-58930 or Leave_GN7V-59393 or Leave_GN7V-63374 or Leave_GN7V-64219

68. Leave R F16BDEPHOS-RXN p
   Leave_MNXM2 + Leave_MNXM90006 → Leave_MNXM89621 + Leave_MNXM9  (compartment p)
   Genes: Leave_GN7V-43841 or Leave_GN7V-49780 or Leave_GN7V-49814 or Leave_GN7V-52888 or Leave_GN7V-54730 or Leave_GN7V-62771 or Leave_GN7V-62893 or Leave_GN7V-63361 or Leave_GN7V-63932

69. Leave R 2TRANSKETO-RXN p
   Leave_MNXM186 + Leave_MNXM258 ⇌ Leave_MNXM74 + Leave_MNXM89621  (compartment p)

70. Leave R 1TRANSKETO-RXN p
   Leave_MNXM271 + Leave_MNXM74 ⇌ Leave_MNXM186 + Leave_MNXM722712  (compartment p)
   Genes: Leave_GN7V-52131 or Leave_GN7V-41794 or Leave_GN7V-57735 or Leave_GN7V-49313 or Leave_GN7V-54496

71. Leave R RIBULP3EPIM-RXN p
   Leave_MNXM145 ⇌ Leave_MNXM186  (compartment p)
   Genes: Leave_GN7V-41309 or Leave_GN7V-41776 or Leave_GN7V-44965 or Leave_GN7V-61836

72. Leave R PRPPSYN-RXN p
   Leave_MNXM3 + Leave_MNXM722712 → Leave_MNXM14 + Leave_MNXM1 + Leave_MNXM91  (compartment p)
   Genes: Leave_GN7V-40519 or Leave_GN7V-40545 or Leave_GN7V-41199 or Leave_GN7V-42011 or Leave_GN7V-49448 or Leave_GN7V-52088 or Leave_GN7V-56598 or Leave_GN7V-61153

73. Leave R ADENYL-KIN-RXN p
   Leave_MNXM14 + Leave_MNXM3 → 2 Leave_MNXM7  (compartment p)
   Genes: Leave_GN7V-66511 or Leave_GN7V-42186 or Leave_GN7V-42576 or Leave_GN7V-43034 or Leave_GN7V-43101 or Leave_GN7V-43222 or Leave_GN7V-45076 or Leave_GN7V-46322 or Leave_GN7V-46627 or Leave_GN7V-47378 or Leave_GN7V-47649 or Leave_GN7V-47889 or Leave_GN7V-56104 or Leave_GN7V-58443 or Leave_GN7V-58456 or Leave_GN7V-60018 or Leave_GN7V-62314 or Leave_GN7V-63430 or Leave_GN7V-63706 or Leave_GN7V-64152

74. Leave R PHOSGLYPHOS-RXN p
   Leave_MNXM126 + Leave_MNXM3 ⇌ Leave_MNXM261 + Leave_MNXM7  (compartment p)
   Genes: Leave_GN7V-41144 or Leave_GN7V-48188 or Leave_GN7V-48876 or Leave_GN7V-51855 or Leave_GN7V-54103 or Leave_GN7V-62886

75. Leave R Plastidial ATP Synthase p
   3 Leave_MNXM7 + 3 Leave_MNXM9 + 14 Leave_Pumped-PROTON → 11 Leave_MNXM1 + 3 Leave_MNXM2 + 3 Leave_MNXM3  (compartment p)

76. Leave R DIAMINOPIMDECARB-RXN p
   Leave_MNXM1 + Leave_MNXM529 → Leave_MNXM13 + Leave_MNXM78  (compartment p)
   Genes: Leave_GN7V-48527 or Leave_GN7V-49007 or Leave_GN7V-52951 or Leave_GN7V-58859

77. Leave R DIHYDROOROT-RXN p
   Leave_MNXM1 + Leave_MNXM465 → Leave_MNXM252 + Leave_MNXM2  (compartment p)
   Genes: Leave_GN7V-40596 or Leave_GN7V-55078 or Leave_GN7V-59501

78. Leave R FGAMSYN-RXN p
   Leave_MNXM2 + Leave_MNXM37 + Leave_MNXM3 + Leave_MNXM453 → Leave_MNXM1 + Leave_MNXM568 + Leave_MNXM7 + Leave_MNXM89557 + Leave_MNXM9  (compartment p)
   Genes: Leave_GN7V-41482 or Leave_GN7V-62478

79. Leave R DIHYDROPICRED-RXN-(NADP) p
   Leave_MNXM1 + Leave_MNXM6 + Leave_MNXM807 → Leave_MNXM480 + Leave_MNXM5  (compartment p)
   Genes: Leave_GN7V-41862 or Leave_GN7V-56626

80. Leave R RXN-7737 p
   Leave_MNXM20 + Leave_MNXM644 ⇌ Leave_MNXM1 + Leave_MNXM2 + Leave_MNXM480 + Leave_MNXM89557  (compartment p)
   Genes: Leave_GN7V-42272 or Leave_GN7V-43216 or Leave_GN7V-50689 or Leave_GN7V-55420 or Leave_GN7V-58852 or Leave_GN7V-63965

81. Leave R DXPREDISOM-RXN p
   Leave_MNXM1 + Leave_MNXM622 + Leave_MNXM6 → Leave_MNXM1626 + Leave_MNXM5  (compartment p)
   Genes: Leave_GN7V-44070 or Leave_GN7V-52983 or Leave_GN7V-42877 or Leave_GN7V-56658 or Leave_GN7V-62735

82. Leave R MALIC-NADP-RXN p
   Leave_MNXM5 + Leave_MNXM98 → Leave_MNXM13 + Leave_MNXM23 + Leave_MNXM6  (compartment p)
   Genes: Leave_GN7V-66052 or Leave_GN7V-42245 or Leave_GN7V-44256 or Leave_GN7V-51054 or Leave_GN7V-52713 or Leave_GN7V-53121 or Leave_GN7V-54579 or Leave_GN7V-54855 or Leave_GN7V-56733 or Leave_GN7V-57208 or Leave_GN7V-57420 or Leave_GN7V-58296 or Leave_GN7V-62030 or Leave_GN7V-63610

83. Leave R DXS-RXN p
   Leave_MNXM1 + Leave_MNXM23 + Leave_MNXM74 → Leave_MNXM13 + Leave_MNXM622  (compartment p)
   Genes: Leave_GN7V-41974 or Leave_GN7V-44070 or Leave_GN7V-48057 or Leave_GN7V-48821 or Leave_GN7V-49960 or Leave_GN7V-52983 or Leave_GN7V-53395 or Leave_GN7V-55079 or Leave_GN7V-55866 or Leave_GN7V-57751 or Leave_GN7V-60312 or Leave_GN7V-62289 or Leave_GN7V-63125

84. Leave R GLUTATHIONE-REDUCT-NADPH-RXN p
   Leave_MNXM151 + Leave_MNXM1 + Leave_MNXM6 → 2 Leave_MNXM57 + Leave_MNXM5  (compartment p)
   Genes: Leave_GN7V-65802 or Leave_GN7V-67290 or Leave_GN7V-43768 or Leave_GN7V-49552 or Leave_GN7V-51135 or Leave_GN7V-58185 or Leave_GN7V-60196

85. Leave R 1.8.4.9-RXN p
   Leave_MNXM287 + 2 Leave_MNXM57 → Leave_MNXM105630 + Leave_MNXM14 + Leave_MNXM151 + 2 Leave_MNXM1  (compartment p)

86. Leave R SULFITE-REDUCTASE-FERREDOXIN-RXN p
   Leave_MNXM105630 + 6 Leave_MNXM169 + 6 Leave_MNXM1 → 6 Leave_MNXM178 + 3 Leave_MNXM2 + Leave_MNXM89582  (compartment p)
   Genes: Leave_GN7V-41969 or Leave_GN7V-46385

87. Leave R GPH-RXN p
   Leave_MNXM2074 + Leave_MNXM2 → Leave_MNXM222 + Leave_MNXM9  (compartment p)
   Genes: Leave_GN7V-45010 or Leave_GN7V-49911 or Leave_GN7V-56969 or Leave_GN7V-61787

88. Leave R ORNCARBAMTRANSFER-RXN p
   Leave_MNXM138 + Leave_MNXM89689 ⇌ Leave_MNXM211 + Leave_MNXM9  (compartment p)
   Genes: Leave_GN7V-42679 or Leave_GN7V-41225 or Leave_GN7V-66191

89. Leave R HISTCYCLOHYD-RXN p
   Leave_MNXM1515 + Leave_MNXM2 → Leave_MNXM1397  (compartment p)
   Genes: Leave_GN7V-66652 or Leave_GN7V-54618

90. Leave R PRIBFAICARPISOM-RXN p
   Leave_MNXM1397 ⇌ Leave_MNXM1408  (compartment p)
   Genes: Leave_GN7V-46554 or Leave_GN7V-53813 or Leave_GN7V-63338

91. Leave R GLUTAMIDOTRANS-RXN p
   Leave_MNXM1408 + Leave_MNXM37 → Leave_MNXM1422 + Leave_MNXM1 + Leave_MNXM365 + Leave_MNXM89557  (compartment p)
   Genes: Leave_GN7V-66383 or Leave_GN7V-51782 or Leave_GN7V-53206 or Leave_GN7V-55705 or Leave_GN7V-56518 or Leave_GN7V-58892

92. Leave R IMIDPHOSDEHYD-RXN p
   Leave_MNXM1422 → Leave_MNXM1456 + Leave_MNXM2  (compartment p)
   Genes: Leave_GN7V-43656 or Leave_GN7V-46424 or Leave_GN7V-59941

93. Leave R HISTAMINOTRANS-RXN p
   Leave_MNXM1456 + Leave_MNXM89557 → Leave_MNXM1482 + Leave_MNXM20  (compartment p)
   Genes: Leave_GN7V-50429

94. Leave R HISTIDPHOS-RXN p
   Leave_MNXM1482 + Leave_MNXM2 → Leave_MNXM1281 + Leave_MNXM9  (compartment p)
   Genes: Leave_GN7V-62723 or Leave_GN7V-41122

95. Leave R RXN-8001 p
   Leave_MNXM1281 + Leave_MNXM2 + 2 Leave_MNXM8 → 2 Leave_MNXM10 + Leave_MNXM134 + 5 Leave_MNXM1  (compartment p)
   Genes: Leave_GN7V-64973 or Leave_GN7V-42392 or Leave_GN7V-55818 or Leave_GN7V-61942

96. Leave R MALATE-DEH-RXN p
   Leave_MNXM8 + Leave_MNXM98 ⇌ Leave_MNXM10 + Leave_MNXM1 + Leave_MNXM46  (compartment p)
   Genes: Leave_GN7V-64411 or Leave_GN7V-63744 or Leave_GN7V-62670 or Leave_GN7V-61234 or Leave_GN7V-60222 or Leave_GN7V-58493 or Leave_GN7V-55246 or Leave_GN7V-52413 or Leave_GN7V-51674 or Leave_GN7V-43584 or Leave_GN7V-43515 or Leave_GN7V-41749 or Leave_GN7V-41749 or Leave_GN7V-43515 or Leave_GN7V-43584 or Leave_GN7V-51674 or Leave_GN7V-52413 or Leave_GN7V-55246 or Leave_GN7V-58493 or Leave_GN7V-60222 or Leave_GN7V-61234 or Leave_GN7V-62670 or Leave_GN7V-63744 or Leave_GN7V-64411

97. Leave R PYRROLINECARBREDUCT-RXN-NAD p
   Leave_MNXM10 + Leave_MNXM1617 + 2 Leave_MNXM1 → Leave_MNXM114 + Leave_MNXM8  (compartment p)
   Genes: Leave_GN7V-47126 or Leave_GN7V-56268

98. Leave R 1.2.1.2-RXN p
   Leave_MNXM39 + Leave_MNXM8 → Leave_MNXM10 + Leave_MNXM13  (compartment p)
   Genes: Leave_GN7V-41395 or Leave_GN7V-41522 or Leave_GN7V-58060

99. Leave R RXN-7678-NAD p
   Leave_MNXM10 + Leave_MNXM1 + Leave_MNXM46467 → Leave_MNXM10435 + Leave_MNXM8  (compartment p)
   Genes: Leave_GN7V-45673 or Leave_GN7V-60497 or Leave_GN7V-62505

100. Leave R RXN-7679 p
   Leave_MNXM10435 + 2 Leave_MNXM169 + 2 Leave_MNXM1 → 2 Leave_MNXM178 + Leave_MNXM2 + Leave_MNXM46466  (compartment p)
   Genes: Leave_GN7V-66328 or Leave_GN7V-66789

101. Leave R HISTPRATPHYD-RXN p
   Leave_MNXM1351 + Leave_MNXM2 → Leave_MNXM11 + Leave_MNXM1515 + 7 Leave_MNXM1  (compartment p)
   Genes: Leave_GN7V-66652 or Leave_GN7V-54618

102. Leave R GLUC1PADENYLTRANS-RXN p
   Leave_MNXM1 + Leave_MNXM3 + Leave_MNXM89588 → Leave_MNXM11 + Leave_MNXM561  (compartment p)
   Genes: Leave_GN7V-65305 or Leave_GN7V-40667 or Leave_GN7V-44434 or Leave_GN7V-45833 or Leave_GN7V-46785 or Leave_GN7V-48401 or Leave_GN7V-49825 or Leave_GN7V-51522 or Leave_GN7V-53013 or Leave_GN7V-55310 or Leave_GN7V-57438 or Leave_GN7V-60045 or Leave_GN7V-60668 or Leave_GN7V-61327 or Leave_GN7V-63145

103. Leave R GLYCOGENSYN-RXN p
   Leave_MNXM561 → Leave_MNXM1 + Leave_MNXM7 + Leave_STARCH  (compartment p)
   Genes: Leave_GN7V-66697 or Leave_GN7V-66740 or Leave_GN7V-41174 or Leave_GN7V-45067 or Leave_GN7V-46897 or Leave_GN7V-47214 or Leave_GN7V-50316 or Leave_GN7V-50317 or Leave_GN7V-53559 or Leave_GN7V-54013 or Leave_GN7V-54320 or Leave_GN7V-57498 or Leave_GN7V-59455 or Leave_GN7V-60828 or Leave_GN7V-64114

104. Leave R GLUTRNAREDUCT-RXN p
   Leave_MNXM164670 + Leave_MNXM1 + Leave_MNXM6 → Leave_MNXM1453 + Leave_MNXM5 + Leave_MNXM90886  (compartment p)
   Genes: Leave_GN7V-40534 or Leave_GN7V-45079 or Leave_GN7V-55107 or Leave_GN7V-58039 or Leave_GN7V-59690 or Leave_GN7V-60520

105. Leave R GSAAMINOTRANS-RXN p
   Leave_MNXM1453 → Leave_MNXM405  (compartment p)
   Genes: Leave_GN7V-44257 or Leave_GN7V-46893 or Leave_GN7V-51824

106. Leave R PORPHOBILSYNTH-RXN p
   2 Leave_MNXM405 → Leave_MNXM1 + 2 Leave_MNXM2 + Leave_MNXM554  (compartment p)
   Genes: Leave_GN7V-53430 or Leave_GN7V-59580

107. Leave R GLYOXYLATE-REDUCTASE-NADP+-RXN p
   Leave_MNXM1 + Leave_MNXM69 + Leave_MNXM6 → Leave_MNXM222 + Leave_MNXM5  (compartment p)
   Genes: Leave_GN7V-64068 or Leave_GN7V-56462 or Leave_GN7V-64381 or Leave_GN7V-60593 or Leave_GN7V-42099 or Leave_GN7V-41339 or Leave_GN7V-60785 or Leave_GN7V-45870

108. Leave R RXN-5682 p
   Leave_MNXM5 + Leave_MNXM696 → Leave_MNXM13 + Leave_MNXM6 + Leave_MNXM76  (compartment p)
   Genes: Leave_GN7V-41946 or Leave_GN7V-42156 or Leave_GN7V-45388 or Leave_GN7V-45390 or Leave_GN7V-46738 or Leave_GN7V-54515 or Leave_GN7V-55832 or Leave_GN7V-56715

109. Leave R ISPH2-RXN-NADP p
   Leave_MNXM1 + Leave_MNXM606 + Leave_MNXM6 → Leave_MNXM2 + Leave_MNXM5 + Leave_MNXM83  (compartment p)
   Genes: Leave_GN7V-51486 or Leave_GN7V-58447

110. Leave R Linoleoyl-ACP-hydrolase p
   Leave_Linoleoyl-ACPs + Leave_MNXM2 → Leave_MNXM1 + Leave_MNXM293 + Leave_MNXM925  (compartment p)

111. Leave R IGPSYN-RXN p
   Leave_MNXM1455 + Leave_MNXM1 → Leave_MNXM13 + Leave_MNXM2 + Leave_MNXM866  (compartment p)
   Genes: Leave_GN7V-47453 or Leave_GN7V-63150

112. Leave R OHMETHYLBILANESYN-RXN p
   Leave_MNXM2 + 4 Leave_MNXM554 → 4 Leave_MNXM15 + Leave_MNXM547  (compartment p)
   Genes: Leave_GN7V-49117 or Leave_GN7V-51835 or Leave_GN7V-60738 or Leave_GN7V-61748

113. Leave R UROGENIIISYN-RXN p
   Leave_MNXM547 → Leave_MNXM2 + Leave_MNXM414  (compartment p)
   Genes: Leave_GN7V-57424 or Leave_GN7V-58710

114. Leave R PSII-RXN p
   2 Leave_MNXM2151 + 2 Leave_MNXM2 + 4 Leave_Photon → Leave_MNXM4 + 2 Leave_PLASTOQUINOL-1  (compartment p)
   Genes: Leave_GN7V-64530 or Leave_GN7V-64663 or Leave_GN7V-64763 or Leave_GN7V-64770 or Leave_GN7V-64821 or Leave_GN7V-65222 or Leave_GN7V-65321 or Leave_GN7V-65447 or Leave_GN7V-65474 or Leave_GN7V-65535 or Leave_GN7V-65577 or Leave_GN7V-65621 or Leave_GN7V-65650 or Leave_GN7V-65834 or Leave_GN7V-67030 or Leave_GN7V-67033 or Leave_GN7V-67120 or Leave_GN7V-67225 or Leave_GN7V-67272 or Leave_GN7V-41723 or Leave_GN7V-44541 or Leave_GN7V-46422 or Leave_GN7V-50754 or Leave_GN7V-51367 or Leave_GN7V-54818 or Leave_GN7V-63928

115. Leave R Linolenoyl-ACP-desaturase p
   Leave_Linoleoyl-ACPs + 2 Leave_MNXM169 + 3 Leave_MNXM1 + Leave_MNXM4 → Leave_Linolenoyl-ACPs + 2 Leave_MNXM178 + 2 Leave_MNXM2  (compartment p)

116. Leave R RXN-1827 p
   Leave_MNXM2 + 2 Leave_STARCH → Leave_MNXM165  (compartment p)
   Genes: Leave_GN7V-63372 or Leave_GN7V-53388 or Leave_GN7V-45508 or Leave_GN7V-44862 or Leave_GN7V-47990 or Leave_GN7V-62110 or Leave_GN7V-55696 or Leave_GN7V-49369 or Leave_GN7V-49241 or Leave_GN7V-60751 or Leave_GN7V-48712 or Leave_GN7V-48357 or Leave_GN7V-47031 or Leave_GN7V-54259 or Leave_GN7V-54763 or Leave_GN7V-42020 or Leave_GN7V-53632 or Leave_GN7V-47243 or Leave_GN7V-58915

117. Leave R RXN-8991 p
   Leave_MNXM1706 + Leave_MNXM2 → Leave_MNXM891  (compartment p)
   Genes: Leave_GN7V-58396 or Leave_GN7V-49640 or Leave_GN7V-53960 or Leave_GN7V-42494 or Leave_GN7V-53723 or Leave_GN7V-56522 or Leave_GN7V-62270

118. Leave R 3-ISOPROPYLMALDEHYDROG-RXN p
   Leave_MNXM891 + Leave_MNXM8 → Leave_MNXM10 + Leave_MNXM1602 + Leave_MNXM1  (compartment p)
   Genes: Leave_GN7V-52900 or Leave_GN7V-53162 or Leave_GN7V-61498

119. Leave R RXN-9635 p
   Leave_MNXM10 + Leave_MNXM1 + Leave_MNXM2573 → Leave_MNXM6439 + Leave_MNXM8  (compartment p)
   Genes: Leave_GN7V-46389 or Leave_GN7V-45053 or Leave_GN7V-40755 or Leave_GN7V-51787

120. Leave R RXN-7903 p
   2 Leave_MNXM169 + 2 Leave_MNXM1 + Leave_MNXM4 + Leave_MNXM6439 → 2 Leave_MNXM178 + 2 Leave_MNXM2 + Leave_MNXM8962  (compartment p)

121. Leave R RXN-9548 p
   Leave_MNXM2 + Leave_MNXM6439 → Leave_MNXM1 + Leave_MNXM236 + Leave_MNXM925  (compartment p)

122. Leave R L-ASCORBATE-PEROXIDASE-RXN p
   Leave_MNXM129 + Leave_MNXM1 + Leave_MNXM22 → Leave_MNXM250 + 2 Leave_MNXM2  (compartment p)
   Genes: Leave_GN7V-59729 or Leave_GN7V-41364

123. Leave R 1.8.5.1-RXN p
   Leave_MNXM250 + 2 Leave_MNXM57 → Leave_MNXM129 + Leave_MNXM151 + Leave_MNXM1  (compartment p)
   Genes: Leave_GN7V-48942 or Leave_GN7V-52337 or Leave_GN7V-63623 or Leave_GN7V-64803 or Leave_GN7V-65178 or Leave_GN7V-65483 or Leave_GN7V-65850 or Leave_GN7V-65899 or Leave_GN7V-66048 or Leave_GN7V-66098 or Leave_GN7V-66117 or Leave_GN7V-66372 or Leave_GN7V-66404 or Leave_GN7V-66953 or Leave_GN7V-67173 or Leave_GN7V-63573

124. Leave R RXN-3521 p
   2 Leave_MNXM129 + Leave_MNXM22 → 2 Leave_MNXM1844 + 2 Leave_MNXM2  (compartment p)
   Genes: Leave_GN7V-64993 or Leave_GN7V-66229 or Leave_GN7V-66646 or Leave_GN7V-66899 or Leave_GN7V-67004 or Leave_GN7V-41364 or Leave_GN7V-41889 or Leave_GN7V-44035 or Leave_GN7V-46867 or Leave_GN7V-51371 or Leave_GN7V-51428 or Leave_GN7V-51969 or Leave_GN7V-53242 or Leave_GN7V-56637 or Leave_GN7V-57833 or Leave_GN7V-59729 or Leave_GN7V-61834 or Leave_GN7V-63811

125. Leave R RXN-3522 p
   2 Leave_MNXM1844 + Leave_MNXM1 + Leave_MNXM6 → 2 Leave_MNXM129 + Leave_MNXM5  (compartment p)
   Genes: Leave_GN7V-44811 or Leave_GN7V-50498

126. Leave R RXN-7984 p
   Leave_MNXM129 + Leave_MNXM1 + Leave_MNXM583 → Leave_MNXM250 + Leave_MNXM2 + Leave_MNXM586  (compartment p)
   Genes: Leave_GN7V-65985 or Leave_GN7V-66458 or Leave_GN7V-49579 or Leave_GN7V-62943

127. Leave R RXN-9549 p
   Leave_MNXM2 + Leave_MNXM844 → Leave_MNXM108 + Leave_MNXM1 + Leave_MNXM925  (compartment p)
   Genes: Leave_GN7V-66555

128. Leave R Linoleoyl-ACP-desaturase p
   2 Leave_MNXM169 + 2 Leave_MNXM1 + Leave_MNXM4 + Leave_MNXM8962 → Leave_Linoleoyl-ACPs + 2 Leave_MNXM178 + 2 Leave_MNXM2  (compartment p)

129. Leave R RXN0-5114 p
   Leave_MNXM2 + Leave_MNXM379 → Leave_MNXM53 + Leave_MNXM9  (compartment p)
   Genes: Leave_GN7V-61152 or Leave_GN7V-64505

130. Leave R RXN0-2382 p
   Leave_MNXM377 + Leave_MNXM53 → Leave_MNXM2 + Leave_MNXM94  (compartment p)
   Genes: Leave_GN7V-56753 or Leave_GN7V-56577 or Leave_GN7V-63395 or Leave_GN7V-49636 or Leave_GN7V-59000 or Leave_GN7V-53307 or Leave_GN7V-43081 or Leave_GN7V-50066

131. Leave R RXN1F-20 p
   Leave_MNXM2 + Leave_MNXM346 + Leave_MNXM3 + Leave_Mg+2 → 3 Leave_MNXM1 + Leave_MNXM7 + Leave_MNXM9 + Leave_Mg-PROTOPORPHYRIN  (compartment p)
   Genes: Leave_GN7V-42998 or Leave_GN7V-47184 or Leave_GN7V-47678 or Leave_GN7V-50214 or Leave_GN7V-51355 or Leave_GN7V-53438 or Leave_GN7V-56962 or Leave_GN7V-58834 or Leave_GN7V-59948 or Leave_GN7V-63381 or Leave_GN7V-64120

132. Leave R N-ACETYLGLUTPREDUCT-RXN p
   Leave_MNXM1384 + Leave_MNXM1 + Leave_MNXM6 → Leave_MNXM1062 + Leave_MNXM5 + Leave_MNXM9  (compartment p)
   Genes: Leave_GN7V-64592 or Leave_GN7V-65611 or Leave_GN7V-51427 or Leave_GN7V-51493

133. Leave R NADPH Dehydrogenase p
   2 Leave_MNXM169 + 6 Leave_MNXM1 + Leave_MNXM2151 → 2 Leave_MNXM178 + Leave_PLASTOQUINOL-1 + 4 Leave_Pumped-PROTON  (compartment p)

134. Leave R PLASTOQUINOL--PLASTOCYANIN-REDUCTASE-RXN p
   2 Leave_MNXM1 + 2 Leave_MNXM8977 + Leave_PLASTOQUINOL-1 → Leave_MNXM2151 + 2 Leave_MNXM9034 + 4 Leave_Pumped-PROTON  (compartment p)
   Genes: Leave_GN7V-65891 or Leave_GN7V-42326 or Leave_GN7V-42645

135. Leave R OROTPDECARB-RXN p
   Leave_MNXM1 + Leave_MNXM519 → Leave_MNXM13 + Leave_MNXM80  (compartment p)
   Genes: Leave_GN7V-65730 or Leave_GN7V-47880 or Leave_GN7V-50831 or Leave_GN7V-51377 or Leave_GN7V-57705 or Leave_GN7V-59686

136. Leave R UMPKI-RXN p
   Leave_MNXM3 + Leave_MNXM80 → Leave_MNXM17 + Leave_MNXM7  (compartment p)
   Genes: Leave_GN7V-54701 or Leave_GN7V-57850

137. Leave R UDPKIN-RXN p
   Leave_MNXM17 + Leave_MNXM3 → Leave_MNXM121 + Leave_MNXM7  (compartment p)
   Genes: Leave_GN7V-52215 or Leave_GN7V-45814 or Leave_GN7V-63860 or Leave_GN7V-56959

138. Leave R PROLINE-MULTI p
   Leave_MNXM1 + Leave_MNXM3 + Leave_MNXM6 + Leave_MNXM89557 → Leave_MNXM245 + Leave_MNXM5 + Leave_MNXM7 + Leave_MNXM9  (compartment p)

139. Leave R SPONTPRO-RXN p
   Leave_MNXM1617 + Leave_MNXM1 + Leave_MNXM2 ⇌ Leave_MNXM245  (compartment p)

140. Leave R PYRROLINECARBREDUCT-RXN-NADP p
   Leave_MNXM1617 + 2 Leave_MNXM1 + Leave_MNXM6 → Leave_MNXM114 + Leave_MNXM5  (compartment p)
   Genes: Leave_GN7V-47126 or Leave_GN7V-56268

141. Leave R RXN-5283 p
   Leave_MNXM1 + Leave_MNXM4 + Leave_MNXM60922 + Leave_MNXM6 → Leave_MNXM1352 + 2 Leave_MNXM2 + Leave_MNXM5  (compartment p)
   Genes: Leave_GN7V-65070 or Leave_GN7V-67011 or Leave_GN7V-47932 or Leave_GN7V-64080